# Toluene degradation - Bordetella bronchiseptica MO149
KEGG pathway bbm00623
Organism: Bordetella bronchiseptica MO149 (Prokaryotes > Bacteria > Betaproteobacteria > Bordetella)
Derived from the reference map by orthology, which does not show that the pathway is active here.
Class: Metabolism > Xenobiotics biodegradation and metabolism

Reactions:
- Toluene => Benzyl alcohol. Benzyl alcohol + 2 Oxidized ferredoxin + H2O <=> Toluene + Oxygen + 2 Reduced ferredoxin + 2 H+ (R02550, EC 1.14.15.26, 1.14.13.-). Catalysed by toluene monooxygenase electron transfer component: BN115_0501.
- Toluene => 3-Cresol. Toluene + Oxygen + NADPH + H+ <=> 3-Cresol + NADP+ + H2O (R03562, EC 1.14.13.-). Catalysed by toluene monooxygenase electron transfer component: BN115_0501.
- Toluene => 4-Cresol. Toluene + NADH + H+ + Oxygen <=> 4-Cresol + NAD+ + H2O (R05666, EC 1.14.13.236). Catalysed by toluene monooxygenase electron transfer component: BN115_0501.
- 3-Chloro-2-methyldienelactone => 3-Chloro-2-methylmaleylacetate. 3-Chloro-2-methyldienelactone + H2O <=> 3-Chloro-2-methylmaleylacetate (R09220, EC 3.1.1.45). Catalysed by carboxymethylenebutenolidase: BN115_2421, BN115_1289, BN115_1914.
- 2-Chloro-5-methyl-cis-dienelactone => 2-Chloro-5-methylmaleylacetate. 2-Chloro-5-methyl-cis-dienelactone + H2O <=> 2-Chloro-5-methylmaleylacetate (R09222, EC 3.1.1.45). Catalysed by carboxymethylenebutenolidase: BN115_2421, BN115_1289, BN115_1914.
- 2-Chloro-5-methylmaleylacetate => 5-Methylmaleylacetate. 2-Chloro-5-methylmaleylacetate + NADH + H+ <=> 5-Methylmaleylacetate + NAD+ + Hydrochloric acid (R09223, EC 1.3.1.32). Catalysed by maleylacetate reductase: BN115_2352.
- 5-Methylmaleylacetate => 2-Methyl-3-oxoadipate. 5-Methylmaleylacetate + NADH + H+ <=> 2-Methyl-3-oxoadipate + NAD+ (R09224, EC 1.3.1.32). Catalysed by maleylacetate reductase: BN115_2352.
